Xylene degradation in Mycobacterium canettii CIPT 140070008
Subsystem of Path2Models BMID000000142729, a genome-scale metabolic model of Mycobacterium canettii CIPT 140070008. It holds 5 reactions and 4 genes.
The model assigns no subsystems; reactions are grouped by the KEGG pathway of their KEGG reaction, so a group may be only a fragment of its pathway. Arrows are two-way because the pipeline did not curate directions.

- H2O + 2-Hydroxy-2,4-pentadienoate ⇌ 4-hydroxy-2-oxopentanoate in the intracellular. R02601 (EC 4.2.1.-, 4.2.1.80), encoded by BN43_90034.
- pyruvate + acetaldehyde ⇌ 4-hydroxy-2-oxopentanoate in the intracellular. 4-hydroxy-2-oxopentanoate pyruvate-lyase (acetaldehyde-forming) (EC 4.1.3.39), encoded by BN43_70136 or BN43_90032.
- H(+) + NADH(2-) + acetyl-CoA(4-) ⇌ CoA + acetaldehyde + NAD(+) in the intracellular. acetaldehyde:NAD+ oxidoreductase (CoA-acetylating) (EC 1.2.1.10), encoded by BN43_90033.
- 2-Hydroxy-cis-hex-2,4-dienoate + H2O ⇌ 4-hydroxy-2-oxohexanoate in the intracellular. R05297 (EC 4.2.1.132, 4.2.1.80), encoded by BN43_90034.
- pyruvate + propanal ⇌ 4-hydroxy-2-oxohexanoate in the intracellular. R05298 (EC 4.1.3.-, 4.1.3.39), encoded by BN43_70136 or BN43_90032.

Genes: BN43_70136, BN43_90032, BN43_90034, BN43_90033